pyruvate fermentation to acetone in an organism or community that the file does not name
Subsystem of IAI1 (PaulineGHG/aucomana), a genome-scale metabolic model of an organism or community that the file does not name. It holds 3 reactions and 7 genes.

1. pyruvate oxidoreductase
   2 an oxidized ferredoxin [iron-sulfur] cluster + pyruvate + CoA ⇌ acetyl-CoA + CO2 + 2 a reduced ferredoxin [iron-sulfur] cluster + H+  (cytosol)
   Genes: ECIAI1_1034

2. Acetoacetyl-CoA:acetate CoA-transferase
   acetyl-CoA + acetoacetate ⇌ acetate + acetoacetyl-CoA  (cytosol)
   Genes: ECIAI1_1747

3. putative acetyl-CoA acetyltransferase
   2 acetyl-CoA ⇌ CoA + acetoacetyl-CoA  (cytosol)
   Genes: (ECIAI1_4038) or (ECIAI1_2419) or (ECIAI1_1397) or (ECIAI1_1489 and ECIAI1_2954)